657318.4 (emmamglass/Bacterial_Pathogens_GENRE_Database): Peptidoglycan biosynthesis
Organism: Agathobacter rectalis DSM 17629
9 reactions and 17 genes.
The model file names no subsystems; reactions are grouped by the subsystem or pathway that their identifiers have in BiGG, VMH, KEGG or MetaCyc, so a group may be only a fragment of its pathway.
Gene identifiers with a prefix, such as ert:EUR_19060, appear to be sequence matches in KEGG and can belong to other species.

reaction | equation | compartment | EC | gene rule | PMID
Undecaprenyl-diphosphate phosphohydrolase | Bactoprenyl diphosphate + H2O -> Undecaprenylphosphate + Phosphate + 2 H+ | cytosol | 3.6.1.27 | ert:EUR_19060 or ert:EUR_14320 | -
Udpmurac(Oyl-L-Ala-D-Gamma-Glu-L-Lys-D-Ala-D-Ala):Undecaprenyl-Phosphate Phospho-N-Acetylmuramoyl-Pentapeptide-Transferase | UDPMurAc(oyl-L-Ala-D-gamma-Glu-L-Lys-D-Ala-D-Ala) + Undecaprenylphosphate <-> MurAc(oyl-L-Ala-D-gamma-Glu-L-Lys-D-Ala-D-Ala)-diphospho- undecaprenol + UMP | cytosol | 2.7.8.13 | ert:EUR_22850 | -
Udp-N-Acetylmuramoyl-L-Alanyl-Gamma-D-Glutamyl-Meso-2,6-Diaminopimeloyl-D-Alanyl-D-Alanine:Undecaprenyl-Phosphate Phospho-N-Acetylmuramoyl-Pentapeptide-Transferase | UDP-N-acetylmuramoyl-L-alanyl-D-glutamyl-6-carboxy-L-lysyl-D-alanyl- D-alanine + Undecaprenylphosphate <-> Undecaprenyl-diphospho-N-acetylmuramoyl-L-alanyl-D-glutamyl-meso-2-6-diaminopimeloyl-D-alanyl-D-alanine + UMP | cytosol | 2.7.8.13 | ert:EUR_22850 | -
Udp-N-Acetyl-D-Glucosamine:Undecaprenyl-Diphospho-N-Acetylmuramoyl-L-Alanyl-Gamma-D-Glutamyl-Meso-2,6-Diaminopimeloyl-D-Alanyl-D-Alanine 4-Beta-N-Acetylglucosaminlytransferase | Undecaprenyl-diphospho-N-acetylmuramoyl-L-alanyl-D-glutamyl-meso-2-6-diaminopimeloyl-D-alanyl-D-alanine + UDP-N-acetylglucosamine <-> Undecaprenyl-diphospho-N-acetylmuramoyl--N-acetylglucosamine-L-ala-D-glu-meso-2-6-diaminopimeloyl-D-ala-D-ala + UDP | cytosol | 2.4.1.227 | ert:EUR_28900 or lxy:O159_16300 | -
Udp-N-Acetyl-D-Glucosamine:N-Acetyl-Alpha-D-Muramyl(Oyl-L-Ala-Gamma-D-Glu-L-Lys-D-Ala-D-Ala)-Diphosphoundecaprenol 4-Beta-N-Acetylglucosaminlytransferase | UDP-N-acetylglucosamine + MurAc(oyl-L-Ala-D-gamma-Glu-L-Lys-D-Ala-D-Ala)-diphospho- undecaprenol <-> Undecaprenyl-diphospho-N-acetylmuramoyl-(N-acetylglucosamine)-L-alanyl-gamma-D-glutamyl-L-lysyl-D-alanyl-D-alanine + UDP | cytosol | 2.4.1.227 | ert:EUR_28900 or lxy:O159_16300 | -
Udp-N-Acetylmuramoyl-L-Alanyl-D-Glutamyl-L-Lysine:Alanyl-D-Alanine Ligase (Adp-Forming) | UDP-N-acetylmuramoyl-L-alanyl-D-glutamyl-L-lysine + ATP + Ala-Ala <-> UDP-N-acetylmuramoyl-L-alanyl-D-glutamyl-L-lysyl-D-alanyl-D-alanine + ADP + Phosphate + H+ | cytosol | 6.3.2.10 | halk:CUU95_12670 or ert:EUR_08390 or dsf:UWK_01734 or slac:SKTS_14590 | -
[Poly-N-Acetyl-D-Glucosaminyl-(1->4)-(N-Acetyl-D-Muramoylpentapeptide)]-Diphosphoundecaprenol:[N-Acetyl-D-Glucosaminyl-(1->4)-N-Acetyl-D-Muramoylpentapeptide]-Diphosphoundecaprenol Polysaccharidetransferase | Bactoprenyl diphosphate -> Undecaprenyl-diphospho-N-acetylmuramoyl--N-acetylglucosamine-L-ala-D-glu-meso-2-6-diaminopimeloyl-D-ala-D-ala | cytosol | 2.4.1.129 | nmv:NITMOv2_4097 or twi:Thewi_1939 or anr:Ana3638_00485 or cpy:Cphy_1337 or cwo:Cwoe_0016 or ccl:Clocl_3308 or ert:EUR_12360 or nja:NSJP_0442 | -
UDP-N-acetylmuramoyl-L-alanyl-D-glutamate:L-lysine ligase | ATP + L-Lysine + UDP-N-acetylmuramoyl-L-alanyl-D-glutamate -> UDP-N-acetylmuramoyl-L-alanyl-gamma-D-glutamyl-L-lysine + ADP + Phosphate + H+ | cytosol | 6.3.2.7 | - | -
UDP-N-acetylmuramoyl-L-alanyl-D-glutamyl-L-lysine:alanyl-D-alanine | ATP + Ala-Ala + UDP-N-acetylmuramoyl-L-alanyl-gamma-D-glutamyl-L-lysine -> UDPMurAc(oyl-L-Ala-D-gamma-Glu-L-Lys-D-Ala-D-Ala) + ADP + Phosphate + H+ | cytosol | 6.3.2.10 | - | -